blankName (saracardoso/Metabolic_Models): Glycine, serine and threonine metabolism
Organism: Homo sapiens
63 reactions and 50 genes.

- ATP + glycerate → 3-phospho-D-glycerate + ADP + H+ in the cytosol. MAR00457 (EC 2.7.1.31), encoded by GLYCTK. PMID 16753811, 216417, 2537226, 6252205. Rhea 23517, 23516; KEGG R01514; MetaNetX MNXR100328.
- 3-phospho-D-glycerate + NAD+ ⇌ 3-phosphonooxypyruvate + H+ + NADH in the cytosol. MAR03839 (EC 1.1.1.95), encoded by PHGDH or UBAC2. PMID 14645240. KEGG R01513; MetaNetX MNXR102527.
- 3-phosphonooxypyruvate + glutamate ⇌ 3-phosphoserine + AKG in the cytosol. MAR03841 (EC 2.6.1.52), encoded by PSAT1. PMID 12633500, 6089514. KEGG R04173; MetaNetX MNXR103225.
- 3-phosphoserine + H2O → Pi + serine in the cytosol. MAR03843 (EC 3.1.3.3), encoded by VPS29 or PSPH. PMID 4307821. KEGG R00582; MetaNetX MNXR103260.
- serine + THF ⇌ 5,10-methylene-THF + glycine + H2O in the cytosol. MAR03845 (EC 2.1.2.1), encoded by SHMT1. PMID 10762066, 6821365, 8505317. Rhea 15484, 15481; KEGG R00945; MetaNetX MNXR100142.
- glycine + SAM → H+ + SAH + sarcosine in the cytosol. MAR03901 (EC 2.1.1.20), encoded by GNMT. PMID 9597750. Rhea 19938, 19937; KEGG R00367; MetaNetX MNXR100391. Closed in the default model.
- formaldehyde + H+ + NADPH + sarcosine → dimethylglycine + H2O + NADP+ in the cytosol. MAR04700 (EC 1.5.8.4), encoded by PDPR or DMGDH. KEGG R01565; MetaNetX MNXR107055. Closed in the default model.
- arginine + glycine → guanidinoacetate + ornithine in the cytosol. MAR04582 (EC 2.1.4.1), encoded by GATM. PMID 15465786, 9148748. KEGG R00565; MetaNetX MNXR106585. Closed in the default model.
- glycine + hexanoyl-CoA → CoA + H+ + Hexanoyl-Glycine in the cytosol. Formation of Hexanoyl-Glycine (EC 2.3.1.13), encoded by GLYAT. PMID 500826, 8283379, 22133302, 8725270. Closed in the default model.
- glycine + Suberyl Coenzyme A → CoA + H+ + Suberyl-Glycine in the cytosol. Formation of Suberyl-Glycine (EC 2.3.1.13), encoded by GLYAT. PMID 2775902, 947635. Closed in the default model.
- serine → H+ + NH3 + pyruvate in the cytosol. MAR03883 (EC 4.3.1.17, 4.3.1.19), encoded by SDS or SDSL or SRR. PMID 4433562. KEGG R00220; MetaNetX MNXR104339. Closed in the default model.
- pyruvate + serine → alanine + hydroxypyruvate in the cytosol. MAR04198 (EC 2.6.1.51), encoded by AGXT. PMID 10347152, 6469715. KEGG R00585; MetaNetX MNXR104504.
- serine → dehydroalanine + H2O in the cytosol. MAR04200 (EC 4.3.1.17, 4.3.1.19), encoded by SDS or SDSL or SRR. PMID 4433562. KEGG R00590; MetaNetX MNXR104344.
- dehydroalanine + H2O → H+ + NH3 + pyruvate in the cytosol. MAR03974 (EC 4.3.1.17, 4.3.1.19), encoded by SDS or SDSL or SRR. PMID 15618015, 4156834. KEGG R08698; MetaNetX MNXR94778. Closed in the default model.
- ATP + glycerate → 3-phospho-D-glycerate + ADP + H+ in the mitochondria. MAR00460 (EC 2.7.1.31), encoded by GLYCTK. PMID 16753811, 216417, 2537226, 6252205. Rhea 23517, 23516; KEGG R01514; MetaNetX MNXR100328.
- CoA + H+ + isobutyrylglycine → glycine + isobutyryl-CoA in the mitochondria. MAR03750 (EC 2.3.1.13), encoded by GLYAT or GLYATL2 or GLYATL1. PMID 3707752. MetaNetX MNXR103672. Closed in the default model.
- CoA + H+ + isovalerylglycine ⇌ glycine + isovaleryl-CoA in the mitochondria. MAR03771 (EC 2.3.1.13), encoded by GLYAT or GLYATL2 or GLYATL1. PMID 3707752. MetaNetX MNXR103670.
- 2-methylbutyryl-CoA + glycine → 2-methylbutyrylglycine + CoA + H+ in the mitochondria. MAR03782 (EC 2.3.1.13), encoded by GLYAT or GLYATL2 or GLYATL1. PMID 3707752. MetaNetX MNXR103671. Closed in the default model.
- CoA + L-2-amino-3-oxobutanoic acid ⇌ acetyl-CoA + glycine in the mitochondria. MAR03847 (EC 2.3.1.29), encoded by GCAT. Rhea 20739, 20736; KEGG R00371; MetaNetX MNXR100313.
- acetyl-CoA + glycine → CoA + H+ + Acetyl-Glycine in the mitochondria. Acetylation of Glycine, no gene assigned. PMID 24816252.
- acetyl-CoA + threonine → CoA + H+ + Acetyl-Threonine in the mitochondria. Acetylation of Threonine, no gene assigned. PMID 24816252. Closed in the default model.
- acetyl-CoA + homoserine → CoA + H+ + Acetylhomoserine in the mitochondria. Acetylation of Homoserine, no gene assigned. PMID 24816252. Closed in the default model.
- 2-amino-3-oxoadipate + CoA ⇌ glycine + succinyl-CoA in the mitochondria. MAR03939 (EC 2.3.1.37), encoded by ALAS1 or ALAS2 or CPNE7. PMID 7592562. KEGG R00831.
- glycine + H+ + succinyl-CoA → 5-aminolevulinate + CO2 + CoA in the mitochondria. MAR04742 (EC 2.3.1.37), encoded by ALAS1 or ALAS2 or CPNE7. PMID 7592562. Rhea 12922, 12921; KEGG R00830; MetaNetX MNXR95695.
- 5,10-methylene-THF + glycine + H2O ⇌ serine + THF in the mitochondria. MAR04792 (EC 2.1.2.1), encoded by SHMT2. PMID 10762066, 6821365, 8505317. Rhea 15484, 15481; KEGG R00945; MetaNetX MNXR100142.
- S-aminomethyldihydrolipoamide + THF → 5,10-methylene-THF + dihydrolipoamide + H+ + NH3 in the mitochondria. MAR08434 (EC 1.8.1.4, 2.1.2.10), encoded by DLD and GCSH and AMT and GLDC. MetaNetX MNXR100067. Closed in the default model.
- H+ + lipoamide + NADH ⇌ dihydrolipoamide + NAD+ in the mitochondria. MAR06409 (EC 1.8.1.4, 2.1.2.10), encoded by DLD and GCSH and AMT and GLDC. PMID 2643922. KEGG R01698; MetaNetX MNXR100066.
- S-aminomethyldihydrolipoylprotein + THF → 5,10-methylene-THF + dihydrolipoylprotein + H+ + NH3 in the mitochondria. MAR08436 (EC 1.8.1.4, 2.1.2.10), encoded by DLD and GCSH and AMT and GLDC. KEGG R04125; MetaNetX MNXR100068, MNXR100070. Closed in the default model.
- glycine + H+ + lipoamide → CO2 + S-aminomethyldihydrolipoamide in the mitochondria. MAR08433 (EC 1.8.1.4, 2.1.2.10), encoded by DLD and GCSH and AMT and GLDC. MetaNetX MNXR100066. Closed in the default model.
- glycine + H+ + lipoylprotein → CO2 + S-aminomethyldihydrolipoylprotein in the mitochondria. MAR08435 (EC 1.4.4.2), encoded by DLD and GCSH and AMT and GLDC. KEGG R03425; MetaNetX MNXR100067, MNXR100069. Closed in the default model.
- glycine + propanoyl-CoA → CoA + H+ + Propionyl-Glycine in the mitochondria. Formation of Propionyl-Glycine (EC 2.3.1.13), encoded by GLYAT. Closed in the default model.
- glycine + tiglyl-CoA → CoA + H+ + Tiglyl Glycine in the mitochondria. Formation of Tiglylglycine (EC 2.3.1.13), encoded by GLYAT. Closed in the default model.
- 3-methylcrotonyl-CoA + FADH2 ⇌ FAD + isovaleryl-CoA in the mitochondria. MAR03770 (EC 1.3.8.5), encoded by ACADSB. KEGG R04095.
- FADH2 + methacrylyl-CoA ⇌ FAD + isobutyryl-CoA in the mitochondria. MAR03752 (EC 1.3.8.5), encoded by ACADSB.
- 3-methylcrotonoylglycine + CoA + H+ → 3-methylcrotonyl-CoA + glycine in the mitochondria. MAR03772 (EC 2.3.1.13), encoded by GLYAT or GLYATL2 or GLYATL1. PMID 657530, 11406611. MetaNetX MNXR103609. Closed in the default model.
- 2-methylbutyryl-CoA + FAD ⇌ FADH2 + tiglyl-CoA in the mitochondria. MAR03784 (EC 1.3.8.5), encoded by ACADSB.
- H2O + O2 + sarcosine → formaldehyde + glycine + H2O2 in the peroxisome. MAR03849 (EC 1.5.3.1, 1.5.99.1), encoded by SARDH or PIPOX. Rhea 13314, 13313; KEGG R00610. Closed in the default model.
- glycine + H2O + O2 → glyoxalate + H+ + H2O2 + NH3 in the peroxisome. MAR04789 (EC 1.4.3.3), encoded by DAO. KEGG R00366; MetaNetX MNXR100352. Closed in the default model.
- alanine + glyoxalate → glycine + pyruvate in the peroxisome. MAR04791 (EC 2.6.1.44), encoded by AGXT. KEGG R00369; MetaNetX MNXR95618. Closed in the default model.
- pyruvate + serine → alanine + hydroxypyruvate in the peroxisome. MAR04467 (EC 2.6.1.51), encoded by AGXT. KEGG R00585; MetaNetX MNXR104504. Closed in the default model.
- aminoacetone + H2O + O2 → H+ + H2O2 + methylglyoxal + NH3 in the cytosol. MAR03852 (EC 1.4.3.21), encoded by AOC3. KEGG R02529; MetaNetX MNXR95149. Closed in the default model.
- H+ + methylglyoxal + NADH → D-lactaldehyde + NAD+ in the cytosol. MAR03856 (EC 1.1.1.79, 1.1.1.81), encoded by GRHPR. KEGG R02527; MetaNetX MNXR101008.
- H+ + L-2-amino-3-oxobutanoic acid → aminoacetone + CO2 in the mitochondria. MAR03860, no gene assigned. KEGG R03758; MetaNetX MNXR95851.
- H2O + N-acetyl-L-alanine → acetate + alanine in the cytosol. MAR04199 (EC 3.5.1.14), encoded by ABHD14A-ACY1 or ACY1. PMID 9518469. MetaNetX MNXR103710. Closed in the default model.
- ATP + creatine ⇌ ADP + creatine-phosphate + H+ in the cytosol. MAR04584 (EC 2.7.3.2), encoded by CKM or CKMT2 or CKB or CKMT1A or CKMT1B.
- choline + NAD+ → betaine_aldehyde + H+ + NADH in the cytosol. MAR04696 (EC 1.1.99.1), encoded by CHDH. KEGG R08557; MetaNetX MNXR96697.
- betaine_aldehyde + H2O + NAD+ → betaine + 2 H+ + NADH in the cytosol. MAR04697 (EC 1.2.1.8), encoded by ALDH7A1. PMID 10505788, 7646513. KEGG R02565; MetaNetX MNXR96237.
- betaine + homocysteine → dimethylglycine + methionine in the cytosol. MAR04699 (EC 2.1.1.5), encoded by BHMT2 or BHMT. KEGG R02821; MetaNetX MNXR96250.
- betaine_aldehyde + H2O + NADP+ → betaine + 2 H+ + NADPH in the cytosol. MAR04698 (EC 1.2.1.8), encoded by ALDH7A1. PMID 10505788, 7646513. KEGG R02566; MetaNetX MNXR96238.
- alanine + glyoxalate → glycine + pyruvate in the mitochondria. MAR04788 (EC 2.6.1.44), encoded by AGXT2 or AGXT. KEGG R00369; MetaNetX MNXR95618. Closed in the default model.
- H+ + lipoylprotein + NADH → dihydrolipoylprotein + NAD+ in the mitochondria. MAR08437 (EC 1.8.1.4, 2.1.2.10), encoded by DLD and GCSH and AMT and GLDC. KEGG R03815; MetaNetX MNXR100069, MNXR100071. Closed in the default model.
- dimethylglycine + FAD + H2O → FADH2 + formaldehyde + sarcosine in the mitochondria. MAR08439 (EC 1.5.8.4), encoded by DMGDH. MetaNetX MNXR97521. Closed in the default model.
- choline + FAD → betaine_aldehyde + FADH2 in the mitochondria. MAR08441 (EC 1.1.99.1), encoded by CHDH. MetaNetX MNXR96702.
- betaine_aldehyde + H2O + NAD+ → betaine + 2 H+ + NADH in the mitochondria. MAR08440 (EC 1.2.1.8), encoded by ALDH7A1. KEGG R02565; MetaNetX MNXR96237.
- ATP + homoserine → ADP + H+ + O-phospho-L-homoserine in the cytosol. MAR09718 (EC 2.7.1.39), no gene assigned. KEGG R01771; MetaNetX MNXR100737.
- H2O + O-phospho-L-homoserine → Pi + threonine in the cytosol. MAR09486 (EC 4.2.3.1), encoded by THNSL1. KEGG R01466; MetaNetX MNXR104846.
- threonine → acetaldehyde + glycine in the cytosol. MAR04284, no gene assigned. KEGG R00751; MetaNetX MNXR104833. Closed in the default model.
- threonine → 2-oxobutyrate + H+ + NH3 in the cytosol. MAR04348 (EC 4.3.1.19), encoded by SDS or SDSL. KEGG R00996; MetaNetX MNXR104714. Closed in the default model.
- 2-oxobutyrate + CoA + NAD+ → CO2 + NADH + propanoyl-CoA in the cytosol. MAR08442 (EC 1.2.7.2), no gene assigned. MetaNetX MNXR102133.
- 6 ATP + 6 glutamate + THF → 6 ADP + 6 H+ + 6 Pi + THF-hexaglutamate in the cytosol. MAR05392 (EC 6.3.2.17), encoded by FPGS. PMID 16859665, 2645826, 2695555, 7027025, 7142207. KEGG R00942; MetaNetX MNXR105464.
- 6 H2O + THF-hexaglutamate → 6 glutamate + THF in the cytosol. MAR05393 (EC 3.4.19.9), encoded by GGH. PMID 12909365, 16859665. KEGG R04242; MetaNetX MNXR105465.
- glyoxalate + H+ + NADPH ⇌ glycolate + NADP+ in the cytosol. MAR07702 (EC 1.1.1.79, 1.1.1.81), encoded by GRHPR. KEGG R00465; MetaNetX MNXR100332.
- glycolate + O2 → glyoxalate + H2O2 in the cytosol. MAR07703 (EC 1.1.3.15), encoded by HAO1 or HAO2. KEGG R00475; MetaNetX MNXR100338. Closed in the default model.